One subsystem of Escherichia coli K12 SEED model (ModelSEED/ProjectNotebooks), a genome-scale metabolic model of Escherichia coli K-12: 5 reactions and 5 genes.

1. Acetyl-CoA:maltose O-acetyltransferase, EC 2.3.1.79
   Acetyl-CoA + Maltose → CoA + Acetyl-maltose  (cytosol)
   Genes: peg.455

2. Maltose-6'-phosphate 6-phosphoglucohydrolase, EC 3.2.1.122
   H2O + maltose-6-phosphate ⇌ D-Glucose + D-glucose-6-phosphate  (cytosol)
   Genes: peg.3618

3. Maltose:orthophosphate 1-beta-D-glucosyltransferase, EC 2.4.1.8
   Phosphate + H+ + Maltose ⇌ D-Glucose + beta-D-Glucose 1-phosphate  (cytosol)
   Genes: peg.1304

4. alpha-D-Glucoside glucohydrolase, EC 3.2.1.20
   H2O + Maltose ⇌ 2 D-Glucose  (cytosol)
   Genes: peg.400

5. beta-D-Glucose 1-phosphate 1,6-phosphomutase, EC 5.4.2.6
   beta-D-Glucose 1-phosphate ⇌ beta-D-Glucose 6-phosphate  (cytosol)
   Genes: peg.1305

Genes: peg.455, peg.3618, peg.1305, peg.1304, peg.400

Subsystem: Maltose and Maltodextrin Utilization